A KEGG organism pathway
Organism: Mycobacterium tuberculosis Haarlem/NITR202 (Prokaryotes > Bacteria > Actinomycetota > Mycobacterium)
Derived from the reference map by orthology, which does not show that the pathway is active here.

Interactions and regulation (reference wiring, genes placed by orthology):
  Sulfate/Thiosulfate is linked to the complex of I917_16905 [cysW] + I917_16910 [cysU] (relation type not given).
  Orthophosphate is linked to the complex of I917_05800 [pstB]/I917_06570 [pstB] + I917_06550 [pstA]/I917_06590 [pstA] + I917_06545 [pstC]/I917_06585 [pstC] + I917_06565 [pstS] (relation type not given).
  Lipopolysaccharide is linked to the complex of I917_26560 [wzt] + I917_26575 [wzm] (relation type not given).
  Molybdate is linked to the complex of I917_13180 [modB] + I917_13175 [modA] (relation type not given).
  Ciprofloxacin/Norfloxacin/Moxifloxacin is linked to the complex of I917_18880 [fluoroquinolone transport system ATP-binding protein] + I917_18875 [fluoroquinolone transport system permease protein] + I917_18870 [fluoroquinolone transport system permease protein] (relation type not given).
  Maltose/Maltodextrin is linked to I917_08805 [msmX]/I917_14370 [msmX] (relation type not given).
  Betaine/Choline/L-Proline is linked to the complex of I917_26370 [opuA] + I917_26365 [opuBD] (relation type not given).
  Galactose oligosaccharide/Cyclomaltodextrin/Maltodextrin is linked to I917_08805 [msmX]/I917_14370 [msmX] (relation type not given).
  Melibiose/Raffinose/Isomaltotriose is linked to I917_08805 [msmX]/I917_14370 [msmX] (relation type not given).
  Mannitol/D-Sorbitol is linked to I917_08805 [msmX]/I917_14370 [msmX] (relation type not given).
  Sucrose/Maltose/alpha,alpha-Trehalose is linked to I917_08805 [msmX]/I917_14370 [msmX] (relation type not given).
  Oligopeptide is linked to the complex of I917_25650 [oppC] + I917_25665 [oppA] (relation type not given).
  alpha,alpha-Trehalose/Maltose is linked to the complex of I917_08800 [thuG] + I917_08795 [thuF] (relation type not given).
  Glutathione is linked to the complex of I917_09085 [gsiA] + I917_09095 [gsiD] + I917_09100 [gsiC] (relation type not given).
  Cellobiose is linked to I917_08805 [msmX]/I917_14370 [msmX] (relation type not given).
  alpha-1,5-L-Arabinobiose/alpha-1,5-L-Arabinotriose/alpha-1,5-L-Arabinotetraose is linked to I917_08805 [msmX]/I917_14370 [msmX] (relation type not given).
  Chitobiose is linked to I917_08805 [msmX]/I917_14370 [msmX] (relation type not given).
  Phospholipid is linked to the complex of I917_01240 [mlaE] group (I917_01240 [mlaE], I917_01245 [mlaE], I917_04215 [mlaE], I917_24550 [mlaE], I917_24555 [mlaE]) + I917_01250 [mlaD] group (I917_01250 [mlaD], I917_01260 [mlaD], I917_01265 [mlaD], I917_01270 [mlaD], I917_01285 [mlaD], I917_04230 [mlaD], I917_04235 [mlaD], I917_04245 [mlaD], I917_04250 [mlaD], I917_04255 [mlaD], I917_04260 [mlaD], I917_04265 [mlaD], I917_13880 [mlaD], I917_13885 [mlaD], I917_13900 [mlaD], I917_13905 [mlaD], I917_24515 [mlaD], I917_24520 [mlaD], I917_24525 [mlaD], I917_24530 [mlaD], I917_24535 [mlaD]) (relation type not given).
  D-Glucose/D-Mannose is linked to I917_08805 [msmX]/I917_14370 [msmX] (relation type not given).
  Biotin is linked to I917_16330 [ecfT] (relation type not given).
  sn-Glycerol 3-phosphate is linked to the complex of I917_19795 [ugpC] + I917_19810 [ugpE] + I917_19815 [ugpA] (relation type not given).

Genes:
  I917_16910: sulfate ABC transporter permease [K02046]
  I917_16905: sulfate ABC transporter permease [K02047]
  I917_13175: molybdate-binding lipoprotein ModA [K02020]
  I917_13180: ABC transporter permease [K02018]
  I917_26365: osmoprotectant (glycine betaine/carnitine/choline/L-proline) transport integral membrane protein ABC transporter PROW [K05846]
  I917_26370: osmoprotectant (glycine betaine/carnitine/choline/L-proline) transport ATP-binding protein ABC transporter proV [K05847; EC 7.6.2.9]
  I917_08805: sugar-transport ATP-binding protein ABC transporter SugC [K10112; EC 7.5.2.-]
  I917_14370: sugar-transport ATP-binding protein ABC transporter [K10112; EC 7.5.2.-]
  I917_08795: sugar-transport integral membrane protein ABC transporter SugA [K10237]
  I917_08800: sugar-transport integral membrane protein ABC transporter SugB [K10238]
  I917_01250: virulence factor [K02067]
  I917_01260: hypothetical protein [K02067]
  I917_01265: hypothetical protein [K02067]
  I917_01270: MCE-family protein MCE1D [K02067]
  I917_01285: virulence factor mce family protein [K02067]
  I917_04230: hypothetical protein [K02067]
  I917_04235: virulence factor Mce family protein [K02067]
  I917_04245: hypothetical protein [K02067]
  I917_04250: virulence factor Mce family protein [K02067]
  I917_04255: virulence factor Mce family protein [K02067]
  I917_04260: MCE-family lipoprotein lprL (MCE-family lipoprotein mce2e) [K02067]
  I917_04265: MCE-family protein mce2F [K02067]
  I917_13880: virulence factor Mce family protein [K02067]
  I917_13885: virulence factor Mce family protein [K02067]
  I917_13900: virulence factor Mce family protein [K02067]
  I917_13905: virulence factor Mce family protein [K02067]
  I917_24515: hypothetical protein [K02067]
  I917_24520: MCE-family lipoprotein LprN [K02067]
  I917_24525: MCE-family protein MCE4D [K02067]
  I917_24530: hypothetical protein [K02067]
  I917_24535: MCE-family protein MCE4B [K02067]
  I917_01240: hypothetical protein [K02066]
  I917_01245: integral membrane protein YRBE1B [K02066]
  I917_04215: integral membrane protein YrbE2a [K02066]
  I917_24550: hypothetical protein [K02066]
  I917_24555: integral membrane protein YrbE4a [K02066]
  I917_19815: sn-glycerol-3-phosphate transport membrane protein ABC transporter ugpA [K05814]
  I917_19810: sn-glycerol-3-phosphate transport integral membrane protein ABC transporter UGPE [K05815]
  I917_19795: sn-glycerol 3-phosphate transporter ATP-binding protein [K05816; EC 7.6.2.10]
  I917_06565: phosphate-binding protein pstS 2 [K02040]
  I917_06545: phosphate ABC transporter permease [K02037]
  I917_06585: phosphate ABC transporter permease [K02037]
  I917_06550: phosphate ABC transporter permease [K02038]
  I917_06590: phosphate ABC transporter permease [K02038]
  I917_05800: phosphate transporter ATP-binding protein [K02036; EC 7.3.2.1]
  I917_06570: phosphate ABC transporter ATP-binding protein [K02036; EC 7.3.2.1]
  I917_25665: peptide/nickel transporter substrate-binding protein [K15580]
  I917_25650: Putative Dipeptide-transport integral membrane protein ABC transporter DppC [K15582]
  I917_09100: oligopeptide-transport integral membrane protein ABC transporter OppB [K13890]
  I917_09095: oligopeptide-transport integral membrane protein ABC transporter OppC [K13891]
  I917_09085: oligopeptide-transport ATP-binding protein ABC transporter OppD [K13892]
  I917_16330: cobalt transport protein [K16785]
  I917_26575: O-antigen/lipopolysaccharide transport integral membrane protein ABC transporter RfbD [K09690]
  I917_26560: o-antigen/lipopolysaccharide transport ATP-binding protein ABC transporter RfbE [K09691; EC 7.5.2.14]
  I917_18870: antibiotic ABC transporter transmembrane protein [K16905]
  I917_18875: putative antibiotic-transport integral membrane leucine and valine rich protein ABC transporter [K16906]
  I917_18880: putative antibiotic-transport ATP-binding protein ABC transporter [K16907; EC 7.6.2.-]
  I917_21790: cell division ATP-binding protein ftsE [K09812]
  I917_09560: drugs-transport transmembrane ATP-binding protein ABC transporter [K14698; EC 7.-.-.-]
  I917_09030: drugs-transport transmembrane ATP-binding protein ABC transporter [K18887]
  I917_12935: putative drugs-transport transmembrane ATP-binding protein ABC transporter [K02471]

Name of this pathway: ABC transporters - Mycobacterium tuberculosis Haarlem/NITR202
KEGG pathway mtuh02010
Class: Environmental Information Processing > Membrane transport

The ATP-binding cassette (ABC) transporters form one of the largest known protein families, and are widespread in bacteria, archaea, and eukaryotes. They couple ATP hydrolysis to active transport of a wide variety of substrates such as ions, sugars, lipids, sterols, peptides, proteins, and drugs. The structure of a prokaryotic ABC transporter usually consists of three components; typically two integral membrane proteins each having six transmembrane segments, two peripheral proteins that bind and hydrolyze ATP, and a periplasmic (or lipoprotein) substrate-binding protein. Many of the genes for the three components form operons as in fact observed in many bacterial and archaeal genomes. On the other hand, in a typical eukaryotic ABC transporter, the membrane spanning protein and the ATP-binding protein are fused, forming a multi-domain protein with the membrane-spanning domain (MSD) and the nucleotide-binding domain (NBD).
